KBase model GCF_000007785.1: One carbon pool by folate
Organism: Enterococcus faecalis V583
7 reactions and 4 genes.
The model file names no subsystems; reactions are grouped by the subsystem or pathway that their identifiers have in BiGG, VMH, KEGG or MetaCyc, so a group may be only a fragment of its pathway.

reaction | equation | compartment | EC | gene rule | PMID
5,10-methylenetetrahydrofolate:NADP+ oxidoreductase | NADP + 5-10-Methylenetetrahydrofolate ⇌ NADPH + 5-10-Methenyltetrahydrofolate | cytosol | 1.5.1.5 | EF0978 | -
5,10-Methenyltetrahydrofolate 5-hydrolase(decyclizing) | H2O + 5-10-Methenyltetrahydrofolate ⇌ H+ + 10-Formyltetrahydrofolate | cytosol | 3.5.4.9 | EF1725 or EF0978 | -
Formate:tetrahydrofolate ligase (ADP-forming) | ATP + Formate + Tetrahydrofolate ⇌ ADP + Phosphate + 10-Formyltetrahydrofolate | cytosol | 6.3.4.3 | EF1725 | -
5-Formyltetrahydrofolate cyclo-ligase (ADP-forming) | ATP + 5-Formyltetrahydrofolate → ADP + Phosphate + 5-10-Methenyltetrahydrofolate | cytosol | 6.3.3.2 | EF2791 | -
5,6,7,8-Tetrahydrofolate:NADP+ oxidoreductase | NADP + Tetrahydrofolate ⇌ NADPH + H+ + Dihydrofolate | cytosol | 1.5.1.3 | EF1577 | -
Dihydrofolate:NADP+ oxidoreductase | NADP + Dihydrofolate ⇌ NADPH + H+ + Folate | cytosol | 1.5.1.3 | EF1577 | -
5-methyltetrahydrofolate:NAD+ oxidoreductase | NADH + H+ + 5-10-Methylenetetrahydrofolate → NAD + 5-Methyltetrahydrofolate | cytosol | 1.5.1.20 | - | -

Genes: EF0978, EF1725, EF2791, EF1577